A KEGG organism pathway
Organism: Methylococcus sp. EFPC2 (Prokaryotes > Bacteria > other Gammaproteobacteria > Methylococcus)
Projected from a reference pathway through KEGG orthologs, so not all of it need apply to this organism.
Only part of this genome's gene assignments is listed here.

Reaction sequence 1 (genes listed for only part of it):
1) L-Glutamate => L-Glutamyl-tRNA(Glu). tRNA(Glu) + L-Glutamate + ATP <=> L-Glutamyl-tRNA(Glu) + Diphosphate + AMP (R05578, EC 6.1.1.17, 6.1.1.24). Catalysed by glutamyl-tRNA synthetase: gltX (JWZ97_08665); nondiscriminating glutamyl-tRNA synthetase: JWZ97_00935.
2) L-Glutamyl-tRNA(Glu) => (S)-4-Amino-5-oxopentanoate. Reaction R04109.
3) (S)-4-Amino-5-oxopentanoate => 5-Aminolevulinate. 5-Aminolevulinate <=> (S)-4-Amino-5-oxopentanoate (R02272, EC 5.4.3.8). Catalysed by glutamate-1-semialdehyde 2,1-aminomutase: hemL (JWZ97_14785).
4) 5-Aminolevulinate => Porphobilinogen. 2 5-Aminolevulinate <=> Porphobilinogen + 2 H2O (R00036, EC 4.2.1.24). Catalysed by porphobilinogen synthase: hemB (JWZ97_13730).
5) Porphobilinogen => Hydroxymethylbilane. 4 Porphobilinogen + H2O <=> Hydroxymethylbilane + 4 Ammonia (R00084, EC 2.5.1.61). Catalysed by hydroxymethylbilane synthase: hemC (JWZ97_14265).
6) Hydroxymethylbilane => Uroporphyrinogen III. Reaction R03165.
7) Uroporphyrinogen III => Coproporphyrinogen III. Uroporphyrinogen III <=> Coproporphyrinogen III + 4 CO2 (R03197, EC 4.1.1.37). Catalysed by uroporphyrinogen decarboxylase: hemE (JWZ97_13270).
8) Coproporphyrinogen III => Protoporphyrinogen IX. Coproporphyrinogen III + Oxygen <=> Protoporphyrinogen IX + 2 CO2 + 2 H2O (R03220, EC 1.3.3.3). Catalysed by coproporphyrinogen III oxidase: hemF (JWZ97_13720).
9) Protoporphyrinogen IX => Protoporphyrin. Protoporphyrinogen IX + 3 Acceptor <=> Protoporphyrin + 3 Reduced acceptor (R12605, EC 1.3.99.-). Catalysed by protoporphyrinogen IX oxidase: hemJ (JWZ97_03860).
10) Protoporphyrin => Heme. Protoporphyrin + Fe2+ <=> Heme + 2 H+ (R00310, EC 4.98.1.1). Catalysed by protoporphyrin/coproporphyrin ferrochelatase: hemH (JWZ97_09930).

Reaction sequence 2 (genes listed for only part of it):
1) Malonyl-[acyl-carrier protein] => Malonyl-[acp] methyl ester. S-Adenosyl-L-methionine + Malonyl-[acyl-carrier protein] <=> S-Adenosyl-L-homocysteine + Malonyl-[acp] methyl ester (R09543, EC 2.1.1.197). Catalysed by malonyl-CoA O-methyltransferase: bioC (JWZ97_08310).
2) Malonyl-[acp] methyl ester => 3-Ketoglutaryl-[acp] methyl ester. Malonyl-[acp] methyl ester + Malonyl-[acyl-carrier protein] <=> 3-Ketoglutaryl-[acp] methyl ester + CO2 + Acyl-carrier protein (R10115, EC 2.3.1.41). Catalysed by 3-oxoacyl-[acyl-carrier-protein] synthase I: JWZ97_08880, fabB (JWZ97_15465).
3) 3-Ketoglutaryl-[acp] methyl ester => 3-Hydroxyglutaryl-[acp] methyl ester. 3-Ketoglutaryl-[acp] methyl ester + NADPH + H+ <=> 3-Hydroxyglutaryl-[acp] methyl ester + NADP+ (R10116, EC 1.1.1.100). Catalysed by 3-oxoacyl-[acyl-carrier protein] reductase: fabG (JWZ97_00635), fabG (JWZ97_08795).
4) 3-Hydroxyglutaryl-[acp] methyl ester => Enoylglutaryl-[acp] methyl ester. 3-Hydroxyglutaryl-[acp] methyl ester <=> Enoylglutaryl-[acp] methyl ester + H2O (R10117, EC 4.2.1.59). Catalysed by 3-hydroxyacyl-[acyl-carrier-protein] dehydratase: fabZ (JWZ97_10735).
5) Enoylglutaryl-[acp] methyl ester => Glutaryl-[acp] methyl ester. Reaction R10118.
6) Glutaryl-[acp] methyl ester => 3-Ketopimeloyl-[acp] methyl ester. Glutaryl-[acp] methyl ester + Malonyl-[acyl-carrier protein] <=> 3-Ketopimeloyl-[acp] methyl ester + CO2 + Acyl-carrier protein (R10119, EC 2.3.1.41). Catalysed by 3-oxoacyl-[acyl-carrier-protein] synthase I: JWZ97_08880, fabB.
7) 3-Ketopimeloyl-[acp] methyl ester => 3-Hydroxypimeloyl-[acp] methyl ester. 3-Ketopimeloyl-[acp] methyl ester + NADPH + H+ <=> 3-Hydroxypimeloyl-[acp] methyl ester + NADP+ (R10120, EC 1.1.1.100). Catalysed by 3-oxoacyl-[acyl-carrier protein] reductase: fabG.
8) 3-Hydroxypimeloyl-[acp] methyl ester => Enoylpimeloyl-[acp] methyl ester. 3-Hydroxypimeloyl-[acp] methyl ester <=> Enoylpimeloyl-[acp] methyl ester + H2O (R10121, EC 4.2.1.59). Catalysed by 3-hydroxyacyl-[acyl-carrier-protein] dehydratase: fabZ.
9) Enoylpimeloyl-[acp] methyl ester => Pimeloyl-[acyl-carrier protein] methyl ester. Reaction R10122.
10) Pimeloyl-[acyl-carrier protein] methyl ester => Pimeloyl-[acyl-carrier protein]. Pimeloyl-[acyl-carrier protein] methyl ester + H2O <=> Pimeloyl-[acyl-carrier protein] + Methanol (R09725, EC 3.1.1.85). Catalysed by pimeloyl-[acyl-carrier protein] methyl ester esterase: bioH (JWZ97_08315).

Reaction sequence 3 (genes listed for only part of it):
1) Cob(II)yrinate a,c diamide => Adenosyl cobyrinate a,c diamide. 2 ATP + 2 Cob(II)yrinate a,c diamide + [Reduced NADPH---hemoprotein reductase] <=> 2 Triphosphate + 2 Adenosyl cobyrinate a,c diamide + [Oxidized NADPH---hemoprotein reductase] (R12184, EC 2.5.1.17). Catalysed by cob(I)alamin adenosyltransferase: cobO (JWZ97_07660).
2) Adenosyl cobyrinate a,c diamide => Adenosyl cobyrinate hexaamide. Reaction R05225.
3) Adenosyl cobyrinate hexaamide => Adenosyl cobinamide. Reaction R07302.
4) Adenosyl cobinamide => Adenosyl cobinamide phosphate. Adenosyl cobinamide + ATP <=> Adenosyl cobinamide phosphate + ADP (R05221, EC 2.7.1.156). Catalysed by adenosylcobinamide kinase / adenosylcobinamide-phosphate guanylyltransferase: cobU (JWZ97_03495). Alternatively: Adenosyl cobinamide + GTP <=> Adenosyl cobinamide phosphate + GDP (R06558, EC 2.7.1.156). Catalysed by adenosylcobinamide kinase / adenosylcobinamide-phosphate guanylyltransferase: cobU.
5) Adenosyl cobinamide phosphate => Adenosine-GDP-cobinamide. Adenosyl cobinamide phosphate + GTP <=> Adenosine-GDP-cobinamide + Diphosphate (R05222, EC 2.7.7.62). Catalysed by adenosylcobinamide kinase / adenosylcobinamide-phosphate guanylyltransferase: cobU.
6) New starting compound: Dimethylbenzimidazole => N1-(5-Phospho-alpha-D-ribosyl)-5,6-dimethylbenzimidazole. Nicotinate D-ribonucleotide + Dimethylbenzimidazole <=> Nicotinate + N1-(5-Phospho-alpha-D-ribosyl)-5,6-dimethylbenzimidazole + H+ (R04148, EC 2.4.2.21). Catalysed by nicotinate-nucleotide--dimethylbenzimidazole phosphoribosyltransferase: cobT (JWZ97_03500).
7) N1-(5-Phospho-alpha-D-ribosyl)-5,6-dimethylbenzimidazole => alpha-Ribazole. Reaction R04594.
8) Adenosine-GDP-cobinamide + alpha-Ribazole => Cobamide coenzyme. Reaction R05223.

Reaction sequence 4:
1) Pimeloyl-[acyl-carrier protein] => 8-Amino-7-oxononanoate. Pimeloyl-[acyl-carrier protein] + L-Alanine <=> 8-Amino-7-oxononanoate + Acyl-carrier protein + CO2 (R10124, EC 2.3.1.47). Catalysed by 8-amino-7-oxononanoate synthase: bioF (JWZ97_08320).
2) New starting compound: Pimeloyl-CoA => 8-Amino-7-oxononanoate. Pimeloyl-CoA + L-Alanine <=> 8-Amino-7-oxononanoate + CoA + CO2 (R03210, EC 2.3.1.47). Catalysed by 8-amino-7-oxononanoate synthase: bioF.
3) 8-Amino-7-oxononanoate => 7,8-Diaminononanoate. S-Adenosyl-L-methionine + 8-Amino-7-oxononanoate <=> S-Adenosyl-4-methylthio-2-oxobutanoate + 7,8-Diaminononanoate (R03231, EC 2.6.1.62). Catalysed by adenosylmethionine---8-amino-7-oxononanoate aminotransferase: JWZ97_13710.
4) 7,8-Diaminononanoate => Dethiobiotin. ATP + 7,8-Diaminononanoate + CO2 <=> ADP + Orthophosphate + Dethiobiotin (R03182, EC 6.3.3.3). Catalysed by dethiobiotin synthetase: bioD (JWZ97_08305).
5) Dethiobiotin => Biotin. Dethiobiotin + Sulfur donor + 2 S-Adenosyl-L-methionine + 2 e- + 2 H+ <=> Biotin + 2 L-Methionine + 2 5'-Deoxyadenosine (R01078, EC 2.8.1.6). Catalysed by biotin synthase: bioB (JWZ97_08325).

Reaction sequence 5:
1) Octanoyl-[acp] => [Lipoyl-carrier protein E2]-N6-octanoyl-L-lysine. Octanoyl-[acp] + Lipoyl-carrier protein E2 <=> [Lipoyl-carrier protein E2]-N6-octanoyl-L-lysine + Acyl-carrier protein (R12427, EC 2.3.1.181). Catalysed by lipoyl(octanoyl) transferase: lipB (JWZ97_11575).
2) [Lipoyl-carrier protein E2]-N6-octanoyl-L-lysine => Enzyme N6-(dihydrolipoyl)lysine. [Lipoyl-carrier protein E2]-N6-octanoyl-L-lysine + [Fe-S] cluster scaffold protein carrying a [4Fe-4S]2+ cluster + 2 S-Adenosyl-L-methionine + 2 Reduced [2Fe-2S] ferredoxin + 8 H+ <=> Enzyme N6-(dihydrolipoyl)lysine + [Fe-S] cluster scaffold protein + 2 Hydrogen sulfide + 4 Fe2+ + 2 L-Methionine + 2 5'-Deoxyadenosine + 2 Oxidized [2Fe-2S] ferredoxin (R12423, EC 2.8.1.8). Catalysed by lipoyl synthase: lipA (JWZ97_11570).
3) From the substrate of step 1: Octanoyl-[acp] => [Glycine cleavage system H]-N6-octanoyl-L-lysine. Octanoyl-[acp] + Glycine cleavage system H <=> [Glycine cleavage system H]-N6-octanoyl-L-lysine + Acyl-carrier protein (R12428, EC 2.3.1.181). Catalysed by lipoyl(octanoyl) transferase: lipB.
4) [Glycine cleavage system H]-N6-octanoyl-L-lysine => Dihydrolipoylprotein. [Glycine cleavage system H]-N6-octanoyl-L-lysine + [Fe-S] cluster scaffold protein carrying a [4Fe-4S]2+ cluster + 2 S-Adenosyl-L-methionine + 2 Reduced [2Fe-2S] ferredoxin + 8 H+ <=> Dihydrolipoylprotein + [Fe-S] cluster scaffold protein + 2 Hydrogen sulfide + 4 Fe2+ + 2 L-Methionine + 2 5'-Deoxyadenosine + 2 Oxidized [2Fe-2S] ferredoxin (R12424, EC 2.8.1.8). Catalysed by lipoyl synthase: lipA.

Reaction sequence 6 (genes listed for only part of it):
1) IMP => N6-(1,2-Dicarboxyethyl)-AMP. Reaction R01135.
2) N6-(1,2-Dicarboxyethyl)-AMP => AMP. N6-(1,2-Dicarboxyethyl)-AMP <=> Fumarate + AMP (R01083, EC 4.3.2.2). Catalysed by adenylosuccinate lyase: purB (JWZ97_00990).
3) AMP => ADP. ATP + AMP <=> 2 ADP (R00127, EC 2.7.4.3). Catalysed by adenylate kinase: adk (JWZ97_06455).
4) ADP => ATP. ATP + NDP <=> ADP + Nucleoside triphosphate (R00331, EC 2.7.4.6). Catalysed by nucleoside-diphosphate kinase: ndk (JWZ97_17425).

Reaction sequence 7 (genes listed for only part of it):
1) L-Valine <=> 3-Methyl-2-oxobutanoic acid. L-Valine + 2-Oxoglutarate <=> 3-Methyl-2-oxobutanoic acid + L-Glutamate (R01214, EC 2.6.1.42). Catalysed by branched-chain amino acid aminotransferase: JWZ97_01570.
2) 3-Methyl-2-oxobutanoic acid => 2-Dehydropantoate. 5,10-Methylenetetrahydrofolate + 3-Methyl-2-oxobutanoic acid + H2O <=> Tetrahydrofolate + 2-Dehydropantoate (R01226, EC 2.1.2.11). Catalysed by 3-methyl-2-oxobutanoate hydroxymethyltransferase: panB (JWZ97_05380).
3) 2-Dehydropantoate => (R)-Pantoate. Reaction R02472.
4) New starting compound: L-Aspartate => beta-Alanine. L-Aspartate <=> beta-Alanine + CO2 (R00489, EC 4.1.1.11). Catalysed by aspartate 1-decarboxylase: JWZ97_05390.
5) (R)-Pantoate + beta-Alanine => Pantothenate. Reaction R02473.

Reaction sequence 8 (genes listed for only part of it):
1) Pantothenate => D-4'-Phosphopantothenate. Reaction R03018.
2) D-4'-Phosphopantothenate => (R)-4'-Phosphopantothenoyl-L-cysteine. CTP + D-4'-Phosphopantothenate + L-Cysteine <=> CMP + Diphosphate + (R)-4'-Phosphopantothenoyl-L-cysteine (R04231, EC 6.3.2.5). Catalysed by phosphopantothenoylcysteine decarboxylase / phosphopantothenate---cysteine ligase: coaBC (JWZ97_15305).
3) (R)-4'-Phosphopantothenoyl-L-cysteine => Pantetheine 4'-phosphate. (R)-4'-Phosphopantothenoyl-L-cysteine <=> Pantetheine 4'-phosphate + CO2 (R03269, EC 4.1.1.36). Catalysed by phosphopantothenoylcysteine decarboxylase / phosphopantothenate---cysteine ligase: coaBC.
4) Pantetheine 4'-phosphate => Dephospho-CoA. ATP + Pantetheine 4'-phosphate <=> Diphosphate + Dephospho-CoA (R03035, EC 2.7.7.3). Catalysed by pantetheine-phosphate adenylyltransferase: coaD (JWZ97_08360).
5) Dephospho-CoA => CoA. Reaction R00130.

Reaction sequence 9 (genes listed for only part of it):
1) Chorismate <=> 4-Hydroxybenzoate. 4-Hydroxybenzoate + Pyruvate <=> Chorismate (R01302, EC 4.1.3.40). Catalysed by chorismate lyase: JWZ97_00365.
2) 4-Hydroxybenzoate + all-trans-Polyprenyl diphosphate => 4-Hydroxy-3-polyprenylbenzoate. all-trans-Polyprenyl diphosphate + 4-Hydroxybenzoate <=> 4-Hydroxy-3-polyprenylbenzoate + Diphosphate (R05000, EC 2.5.1.39). Catalysed by 4-hydroxybenzoate polyprenyltransferase: ubiA (JWZ97_00360).
3) 4-Hydroxy-3-polyprenylbenzoate => 2-Polyprenylphenol. 2-Polyprenylphenol + CO2 <=> 4-Hydroxy-3-polyprenylbenzoate (R04985, EC 4.1.1.98). Catalysed by 4-hydroxy-3-polyprenylbenzoate decarboxylase: ubiD (JWZ97_14355).
4) 2-Polyprenylphenol => 2-Polyprenyl-6-hydroxyphenol. Reaction R08768.
5) 2-Polyprenyl-6-hydroxyphenol => 2-Polyprenyl-6-methoxyphenol. 2-Polyprenyl-6-hydroxyphenol + S-Adenosyl-L-methionine <=> 2-Polyprenyl-6-methoxyphenol + S-Adenosyl-L-homocysteine (R08769, EC 2.1.1.222). Catalysed by 2-polyprenyl-6-hydroxyphenyl methylase / 3-demethylubiquinone-9 3-methyltransferase: ubiG (JWZ97_01915), ubiG (JWZ97_03830).
6) 2-Polyprenyl-6-methoxyphenol => 2-Methoxy-6-all-trans-polyprenyl-1,4-benzoquinol. 2-Polyprenyl-6-methoxyphenol + Oxygen <=> 2-Methoxy-6-all-trans-polyprenyl-1,4-benzoquinol + H2O (R12658, EC 1.14.13.-). Catalysed by 2-octaprenyl-6-methoxyphenol hydroxylase: ubiH (JWZ97_15915).
7) 2-Methoxy-6-all-trans-polyprenyl-1,4-benzoquinol => 5-Methoxy-2-methyl-3-(all-trans-polyprenyl)benzene-1,4-diol. S-Adenosyl-L-methionine + 2-Methoxy-6-all-trans-polyprenyl-1,4-benzoquinol <=> S-Adenosyl-L-homocysteine + 5-Methoxy-2-methyl-3-(all-trans-polyprenyl)benzene-1,4-diol (R09737, EC 2.1.1.201). Catalysed by demethylmenaquinone methyltransferase / 2-methoxy-6-polyprenyl-1,4-benzoquinol methylase: ubiE (JWZ97_14030).
8) 5-Methoxy-2-methyl-3-(all-trans-polyprenyl)benzene-1,4-diol => 3-Demethylubiquinol. Reaction R12067.
9) 3-Demethylubiquinol => Ubiquinol. S-Adenosyl-L-methionine + 3-Demethylubiquinol <=> S-Adenosyl-L-homocysteine + Ubiquinol (R12657, EC 2.1.1.64). Catalysed by 2-polyprenyl-6-hydroxyphenyl methylase / 3-demethylubiquinone-9 3-methyltransferase: ubiG.

Reaction sequence 10 (genes listed for only part of it):
1) L-Glutamyl-tRNA(Glu) => (S)-4-Amino-5-oxopentanoate. Reaction R04109.
2) (S)-4-Amino-5-oxopentanoate => 5-Aminolevulinate. Reaction R02272 (hemL), as in step 3 of reaction sequence 1.
3) 5-Aminolevulinate => Porphobilinogen. Reaction R00036 (hemB), as in step 4 of reaction sequence 1.
4) Porphobilinogen => Hydroxymethylbilane. Reaction R00084 (hemC), as in step 5 of reaction sequence 1.
5) Hydroxymethylbilane => Uroporphyrinogen III. Reaction R03165.
6) Uroporphyrinogen III => Precorrin 2. 2 S-Adenosyl-L-methionine + Uroporphyrinogen III <=> 2 S-Adenosyl-L-homocysteine + Precorrin 2 (R03194, EC 2.1.1.107). Catalysed by uroporphyrin-III C-methyltransferase / precorrin-2 dehydrogenase / sirohydrochlorin ferrochelatase: cobA (JWZ97_05595).
7) Precorrin 2 => Sirohydrochlorin. Precorrin 2 + NAD+ <=> Sirohydrochlorin + NADH + H+ (R03947, EC 1.3.1.76). Catalysed by uroporphyrin-III C-methyltransferase / precorrin-2 dehydrogenase / sirohydrochlorin ferrochelatase: cobA.
8) Sirohydrochlorin => Siroheme. Siroheme + 2 H+ <=> Fe2+ + Sirohydrochlorin (R02864, EC 4.99.1.4). Catalysed by uroporphyrin-III C-methyltransferase / precorrin-2 dehydrogenase / sirohydrochlorin ferrochelatase: cobA.

Reaction sequence 11 (genes listed for only part of it):
1) L-Aspartate => Iminoaspartate. L-Aspartate + Oxygen <=> Iminoaspartate + Hydrogen peroxide (R00481, EC 1.4.3.16). Catalysed by L-aspartate oxidase: nadB (JWZ97_05935).
2) Iminoaspartate => Quinolinate. Quinolinate + 2 H2O + Orthophosphate <=> Iminoaspartate + Glycerone phosphate (R04292, EC 2.5.1.72). Catalysed by quinolinate synthase: nadA (JWZ97_18100).
3) Quinolinate => Nicotinate D-ribonucleotide. Nicotinate D-ribonucleotide + Diphosphate + CO2 <=> Quinolinate + 5-Phospho-alpha-D-ribose 1-diphosphate (R03348, EC 2.4.2.19). Catalysed by nicotinate-nucleotide pyrophosphorylase (carboxylating): nadC (JWZ97_09945).
4) Nicotinate D-ribonucleotide => Deamino-NAD+. ATP + Nicotinate D-ribonucleotide <=> Diphosphate + Deamino-NAD+ (R03005, EC 2.7.7.18). Catalysed by nicotinate-nucleotide adenylyltransferase: nadD (JWZ97_07640).
5) Deamino-NAD+ => NAD+. Reaction R00189 or R00257.

Reaction sequence 12 (genes listed for only part of it):
1) D-Erythrose 4-phosphate <=> 4-Phospho-D-erythronate. Reaction R01825.
2) 4-Phospho-D-erythronate <=> 2-Oxo-3-hydroxy-4-phosphobutanoate. Reaction R04210.
3) 2-Oxo-3-hydroxy-4-phosphobutanoate <=> O-Phospho-4-hydroxy-L-threonine. O-Phospho-4-hydroxy-L-threonine + 2-Oxoglutarate <=> 2-Oxo-3-hydroxy-4-phosphobutanoate + L-Glutamate (R05085, EC 2.6.1.52). Catalysed by phosphoserine aminotransferase: serC (JWZ97_09820).
4) O-Phospho-4-hydroxy-L-threonine => 2-Amino-3-oxo-4-phosphonooxybutyrate. O-Phospho-4-hydroxy-L-threonine + NAD+ <=> 2-Amino-3-oxo-4-phosphonooxybutyrate + NADH + H+ (R05681, EC 1.1.1.262). Catalysed by 4-hydroxythreonine-4-phosphate dehydrogenase: pdxA (JWZ97_07735).
5) 2-Amino-3-oxo-4-phosphonooxybutyrate => 3-Amino-2-oxopropyl phosphate. 2-Amino-3-oxo-4-phosphonooxybutyrate <=> 3-Amino-2-oxopropyl phosphate + CO2 (R07406, EC 1.1.1.262). Catalysed by 4-hydroxythreonine-4-phosphate dehydrogenase: pdxA.
6) 3-Amino-2-oxopropyl phosphate => Pyridoxine phosphate. 3-Amino-2-oxopropyl phosphate + 1-Deoxy-D-xylulose 5-phosphate <=> Pyridoxine phosphate + Orthophosphate + 2 H2O (R05838, EC 2.6.99.2). Catalysed by pyridoxine 5-phosphate synthase: pdxJ (JWZ97_05875).
7) Pyridoxine phosphate => Pyridoxal phosphate. Reaction R00278.

Reaction sequence 13 (genes listed for only part of it):
1) D-Glyceraldehyde 3-phosphate => (5-Formylfuran-3-yl)methyl phosphate. (5-Formylfuran-3-yl)methyl phosphate + Orthophosphate + 2 H2O <=> 2 D-Glyceraldehyde 3-phosphate (R10935, EC 4.2.3.153). Catalysed by (5-formylfuran-3-yl)methyl phosphate synthase: JWZ97_12805.
2) (5-Formylfuran-3-yl)methyl phosphate => [5-(Aminomethyl)furan-3-yl]methyl phosphate. Reaction R11038.
3) [5-(Aminomethyl)furan-3-yl]methyl phosphate => [5-(Aminomethyl)furan-3-yl]methyl diphosphate. [5-(Aminomethyl)furan-3-yl]methyl phosphate + ATP <=> [5-(Aminomethyl)furan-3-yl]methyl diphosphate + ADP (R11039, EC 2.7.4.31). Catalysed by 5-(aminomethyl)-3-furanmethanol phosphate kinase: JWZ97_16255.
4) New starting compound: L-Tyrosine => Tyramine. Reaction R00736.
5) Tyramine => gamma-Glutamyltyramine. ATP + Tyramine + L-Glutamate <=> ADP + Orthophosphate + gamma-Glutamyltyramine (R10902, EC 6.3.4.24). Catalysed by tyramine---L-glutamate ligase: JWZ97_16240.
6) [5-(Aminomethyl)furan-3-yl]methyl diphosphate + gamma-Glutamyltyramine => (4-{4-[2-(gamma-L-Glutamylamino)ethyl]phenoxymethyl}furan-2-yl)methanamine. [5-(Aminomethyl)furan-3-yl]methyl diphosphate + gamma-Glutamyltyramine <=> (4-{4-[2-(gamma-L-Glutamylamino)ethyl]phenoxymethyl}furan-2-yl)methanamine + Diphosphate (R11040, EC 2.5.1.131). Catalysed by (4-(4-[2-(gamma-L-glutamylamino)ethyl]phenoxymethyl)furan-2-yl)methanamine synthase: JWZ97_16245.

Reaction sequence 14 (genes listed for only part of it):
1) Tetrahydrofolate => 5,10-Methylenetetrahydrofolate. 5,10-Methylenetetrahydrofolate + Glycine + H2O <=> Tetrahydrofolate + L-Serine (R00945, EC 2.1.2.1). Catalysed by glycine hydroxymethyltransferase: JWZ97_02270.
2) 5,10-Methylenetetrahydrofolate <=> 5,10-Methenyltetrahydrofolate. 5,10-Methylenetetrahydrofolate + NADP+ <=> 5,10-Methenyltetrahydrofolate + NADPH (R01220, EC 1.5.1.5). Catalysed by methylenetetrahydrofolate/methylenetetrahydromethanopterin dehydrogenase (NADP+): JWZ97_02310.
3) 5,10-Methenyltetrahydrofolate <=> 10-Formyltetrahydrofolate. 5,10-Methenyltetrahydrofolate + H2O <=> 10-Formyltetrahydrofolate + H+ (R01655, EC 3.5.4.9). Catalysed by methenyltetrahydrofolate cyclohydrolase: JWZ97_02315.
4) 10-Formyltetrahydrofolate => Tetrahydrofolate. Reaction R00943.

Further reactions:
  GTP => 2,5-Diamino-6-(5-phospho-D-ribosylamino)pyrimidin-4(3H)-one. GTP + 4 H2O <=> Formate + 2,5-Diamino-6-(5-phospho-D-ribosylamino)pyrimidin-4(3H)-one + 2 Orthophosphate (R00425, EC 3.5.4.25). Catalysed by 3,4-dihydroxy 2-butanone 4-phosphate synthase / GTP cyclohydrolase II: ribB (JWZ97_02250).
  2,5-Diamino-6-(5-phospho-D-ribosylamino)pyrimidin-4(3H)-one => 5-Amino-6-(5'-phosphoribosylamino)uracil. 2,5-Diamino-6-(5-phospho-D-ribosylamino)pyrimidin-4(3H)-one + H2O <=> 5-Amino-6-(5'-phosphoribosylamino)uracil + Ammonia (R03459, EC 3.5.4.26). Catalysed by diaminohydroxyphosphoribosylaminopyrimidine deaminase / 5-amino-6-(5-phosphoribosylamino)uracil reductase: ribD (JWZ97_02260).
  5-Amino-6-(5'-phosphoribosylamino)uracil => 5-Amino-6-(5'-phospho-D-ribitylamino)uracil. 5-Amino-6-(5'-phospho-D-ribitylamino)uracil + NADP+ <=> 5-Amino-6-(5'-phosphoribosylamino)uracil + NADPH + H+ (R03458, EC 1.1.1.193). Catalysed by diaminohydroxyphosphoribosylaminopyrimidine deaminase / 5-amino-6-(5-phosphoribosylamino)uracil reductase: ribD.
  D-Ribulose 5-phosphate => L-3,4-Dihydroxybutan-2-one 4-phosphate. D-Ribulose 5-phosphate <=> L-3,4-Dihydroxybutan-2-one 4-phosphate + Formate (R07281, EC 4.1.99.12). Catalysed by 3,4-dihydroxy 2-butanone 4-phosphate synthase / GTP cyclohydrolase II: ribB.
  5-Amino-6-(1-D-ribitylamino)uracil + L-3,4-Dihydroxybutan-2-one 4-phosphate => 6,7-Dimethyl-8-(D-ribityl)lumazine. 5-Amino-6-(1-D-ribitylamino)uracil + L-3,4-Dihydroxybutan-2-one 4-phosphate <=> 6,7-Dimethyl-8-(D-ribityl)lumazine + 2 H2O + Orthophosphate (R04457, EC 2.5.1.78). Catalysed by 6,7-dimethyl-8-ribityllumazine synthase: ribE (JWZ97_02245).
  1-Deoxy-D-xylulose 5-phosphate + Iminoglycine + Thiocarboxy-[sulfur-carrier protein] => 2-[(2R,5Z)-2-Carboxy-4-methylthiazol-5(2H)-ylidene]ethyl phosphate. 1-Deoxy-D-xylulose 5-phosphate + Iminoglycine + Thiocarboxy-[sulfur-carrier protein] <=> 2-[(2R,5Z)-2-Carboxy-4-methylthiazol-5(2H)-ylidene]ethyl phosphate + Sulfur-carrier protein + 2 H2O (R10247, EC 2.8.1.10). Catalysed by thiazole synthase: thiS (JWZ97_15660).
  Aminoimidazole ribotide => 4-Amino-2-methyl-5-(phosphooxymethyl)pyrimidine. Aminoimidazole ribotide + S-Adenosyl-L-methionine <=> 4-Amino-2-methyl-5-(phosphooxymethyl)pyrimidine + 5'-Deoxyadenosine + L-Methionine + Formate + CO (R03472, EC 4.1.99.17). Catalysed by phosphomethylpyrimidine synthase: thiC (JWZ97_12690).
  Thiamin monophosphate => Thiamin diphosphate. ATP + Thiamin monophosphate <=> ADP + Thiamin diphosphate (R00617, EC 2.7.4.16). Catalysed by thiamine-monophosphate kinase: thiL (JWZ97_02235).
  Demethylmenaquinol => Menaquinol. Demethylmenaquinol + S-Adenosyl-L-methionine <=> Menaquinol + S-Adenosyl-L-homocysteine (R09736, EC 2.1.1.163). Catalysed by demethylmenaquinone methyltransferase / 2-methoxy-6-polyprenyl-1,4-benzoquinol methylase: ubiE.
  Coproporphyrin III => Fe-coproporphyrin III. Fe-coproporphyrin III + 2 H+ <=> Coproporphyrin III + Fe2+ (R11329, EC 4.99.1.9). Catalysed by protoporphyrin/coproporphyrin ferrochelatase: hemH.
  Glycine => Iminoglycine. Glycine + Oxygen <=> Iminoglycine + Hydrogen peroxide (R07463, EC 1.4.3.19). Catalysed by glycine oxidase: thiO (JWZ97_16140).
  7,8-Dihydroneopterin => 6-(Hydroxymethyl)-7,8-dihydropterin. 7,8-Dihydroneopterin <=> Glycolaldehyde + 6-(Hydroxymethyl)-7,8-dihydropterin (R03504, EC 4.1.2.25). Catalysed by 7,8-dihydroneopterin aldolase/epimerase/oxygenase: folB (JWZ97_00485).
  6-(Hydroxymethyl)-7,8-dihydropterin => Dihydropteroate. 6-(Hydroxymethyl)-7,8-dihydropterin + 4-Aminobenzoate <=> Dihydropteroate + H2O (R03066, EC 2.5.1.15). Catalysed by dihydropteroate synthase: folP (JWZ97_05970).
  6-Hydroxymethyl-7,8-dihydropterin diphosphate => Dihydropteroate. 6-Hydroxymethyl-7,8-dihydropterin diphosphate + 4-Aminobenzoate <=> Diphosphate + Dihydropteroate (R03067, EC 2.5.1.15). Catalysed by dihydropteroate synthase: folP.
  Dihydropteroate => Dihydrofolate. ATP + Dihydropteroate + L-Glutamate <=> ADP + Orthophosphate + Dihydrofolate (R02237, EC 6.3.2.12, 6.3.2.17). Catalysed by dihydrofolate synthase / folylpolyglutamate synthase: folC (JWZ97_18190).
  D-Glucose 1-phosphate => UDP-glucose. UTP + D-Glucose 1-phosphate <=> Diphosphate + UDP-glucose (R00289, EC 2.7.7.9). Catalysed by UTP--glucose-1-phosphate uridylyltransferase: galU (JWZ97_02760), galU (JWZ97_10385).
  L-Glutamine => Carbamoyl phosphate. 2 ATP + L-Glutamine + HCO3- + H2O <=> 2 ADP + Orthophosphate + L-Glutamate + Carbamoyl phosphate (R00575, EC 6.3.5.5). Catalysed by carbamoyl-phosphate synthase large subunit: carB (JWZ97_09190); carbamoyl-phosphate synthase small subunit: carA (JWZ97_09195).
  N-Carbamoyl-L-aspartate => (S)-Dihydroorotate. (S)-Dihydroorotate + H2O <=> N-Carbamoyl-L-aspartate (R01993, EC 3.5.2.3). Catalysed by dihydroorotase: pyrC (JWZ97_18085).
  Orotate + 5-Phospho-alpha-D-ribose 1-diphosphate => Orotidine 5'-phosphate. Orotidine 5'-phosphate + Diphosphate <=> Orotate + 5-Phospho-alpha-D-ribose 1-diphosphate (R01870, EC 2.4.2.10). Catalysed by orotate phosphoribosyltransferase: pyrE (JWZ97_16450).
  Orotidine 5'-phosphate => UMP. Orotidine 5'-phosphate <=> UMP + CO2 (R00965, EC 4.1.1.23). Catalysed by orotidine-5'-phosphate decarboxylase: pyrF (JWZ97_08725).
  GTP => (8S)-3',8-Cyclo-7,8-dihydroguanosine 5'-triphosphate. GTP + S-Adenosyl-L-methionine + Reduced acceptor <=> (8S)-3',8-Cyclo-7,8-dihydroguanosine 5'-triphosphate + 5'-Deoxyadenosine + L-Methionine + Acceptor (R09394, EC 4.1.99.22). Catalysed by GTP 3',8-cyclase: moaA (JWZ97_10785).
  (8S)-3',8-Cyclo-7,8-dihydroguanosine 5'-triphosphate => Precursor Z. (8S)-3',8-Cyclo-7,8-dihydroguanosine 5'-triphosphate + H2O <=> Precursor Z + Diphosphate (R11372, EC 4.6.1.17). Catalysed by cyclic pyranopterin monophosphate synthase: moaC (JWZ97_14805).
  Molybdopterin => Adenylated molybdopterin. ATP + Molybdopterin <=> Diphosphate + Adenylated molybdopterin (R09726, EC 2.7.7.75). Catalysed by molybdopterin adenylyltransferase: moaB (JWZ97_15805).
  8-Amino-7-(carboxyamino)nonanoate => Dethiobiotin. 8-Amino-7-(carboxyamino)nonanoate + ATP <=> Dethiobiotin + ADP + Orthophosphate (R12934, EC 6.3.3.3). Catalysed by dethiobiotin synthetase: bioD.
  UDP <=> UTP. ATP + UDP <=> ADP + UTP (R00156, EC 2.7.4.6). Catalysed by nucleoside-diphosphate kinase: ndk.
  CTP <=> CDP. ATP + CDP <=> ADP + CTP (R00570, EC 2.7.4.6). Catalysed by nucleoside-diphosphate kinase: ndk.
  gamma-L-Glutamyl-L-cysteine => Glutathione. ATP + gamma-L-Glutamyl-L-cysteine + Glycine <=> ADP + Orthophosphate + Glutathione (R00497, EC 6.3.2.3). Catalysed by glutathione synthase: gshB (JWZ97_10645).
  7,8-Dihydroneopterin 3'-triphosphate => 7,8-Dihydroneopterin. 7,8-Dihydroneopterin 3'-triphosphate + 3 H2O <=> 7,8-Dihydroneopterin + 3 Orthophosphate (R04620, EC 3.1.3.1). Catalysed by alkaline phosphatase D: JWZ97_00210.
  Chorismate => 4-Amino-4-deoxychorismate. Chorismate + L-Glutamine <=> 4-Amino-4-deoxychorismate + L-Glutamate (R01716, EC 2.6.1.85). Catalysed by para-aminobenzoate synthetase component I: pabB (JWZ97_16250).
  4-Amino-4-deoxychorismate => 4-Aminobenzoate. 4-Amino-4-deoxychorismate <=> 4-Aminobenzoate + Pyruvate (R05553, EC 4.1.3.38). Catalysed by 4-amino-4-deoxychorismate lyase: pabC (JWZ97_00650).
  Phylloquinone => Phylloquinol. Phylloquinone + NADH + H+ <=> Phylloquinol + NAD+ (R03816, EC 1.6.5.2). Catalysed by NAD(P)H dehydrogenase (quinone): wrbA (JWZ97_00895).
  Heme O => Heme A. Heme O + H2O + 2 Acceptor <=> Heme A + 2 Reduced acceptor (R07412, EC 1.17.99.9). Catalysed by heme a synthase: JWZ97_04885.
  GTP => 7,8-Dihydroneopterin 3'-triphosphate. GTP + H2O <=> 7,8-Dihydroneopterin 3'-triphosphate + Formate (R00424, EC 3.5.4.16). Catalysed by GTP cyclohydrolase IA: folE (JWZ97_09935).
  Menaquinone => Menaquinol. Menaquinone + H+ + NADH <=> Menaquinol + NAD+ (R02964, EC 1.6.5.2). Catalysed by NAD(P)H dehydrogenase (quinone): wrbA.
  Tetrahydrofolate <=> THF-L-glutamate. ATP + Tetrahydrofolate + L-Glutamate <=> ADP + Orthophosphate + THF-L-glutamate (R00942, EC 6.3.2.17). Catalysed by dihydrofolate synthase / folylpolyglutamate synthase: folC.
  Enzyme N6-(dihydrolipoyl)lysine <=> Enzyme N6-(lipoyl)lysine. Enzyme N6-(dihydrolipoyl)lysine + NAD+ <=> Enzyme N6-(lipoyl)lysine + NADH + H+ (R07618, EC 1.8.1.4). Catalysed by dihydrolipoyl dehydrogenase: lpdA (JWZ97_16985).
  Nicotinate => Nicotinate D-ribonucleotide. Nicotinate D-ribonucleotide + Diphosphate + ADP + Orthophosphate <=> Nicotinate + 5-Phospho-alpha-D-ribose 1-diphosphate + ATP + H2O + H+ (R01724, EC 6.3.4.21). Catalysed by nicotinate phosphoribosyltransferase: JWZ97_05015.
  Cob(I)alamin => Cobamide coenzyme. ATP + Cob(I)alamin <=> Triphosphate + Cobamide coenzyme (R01492, EC 2.5.1.17). Catalysed by cob(I)alamin adenosyltransferase: cobO.
  Reduced FMN => Dimethylbenzimidazole. Reduced FMN + Oxygen <=> Dimethylbenzimidazole + D-Erythrose 4-phosphate + H2O (R09083, EC 1.13.11.79). Catalysed by 5,6-dimethylbenzimidazole synthase: bluB (JWZ97_08205).
  THF-polyglutamate <=> THF-polyglutamate. ATP + THF-polyglutamate(n) + L-Glutamate <=> ADP + Orthophosphate + THF-polyglutamate(n+1) (R04241, EC 6.3.2.17). Catalysed by dihydrofolate synthase / folylpolyglutamate synthase: folC.

Other genes on the map:
  folK (JWZ97_00490): 2-amino-4-hydroxy-6-hydroxymethyldihydropteridine diphosphokinase [K00950; EC 2.7.6.3]
  folK (JWZ97_05375): 2-amino-4-hydroxy-6-hydroxymethyldihydropteridine diphosphokinase [K00950; EC 2.7.6.3]

Name of this pathway: Biosynthesis of cofactors - Methylococcus sp. EFPC2
KEGG pathway meef01240
Class: Pathway map

Modules complete in this genome:
  Adenine ribonucleotide biosynthesis, IMP => ADP,ATP (M00049)
  Pantothenate biosynthesis, valine/L-aspartate => pantothenate (M00119)
  Coenzyme A biosynthesis, pantothenate => CoA (M00120)
  Heme biosynthesis, plants and bacteria, glutamate => heme (M00121)
  Cobalamin biosynthesis, cobyrinate a,c-diamide => cobalamin (M00122)
  Biotin biosynthesis, pimeloyl-ACP/CoA => biotin (M00123)
  Pimeloyl-ACP biosynthesis, BioC-BioH pathway, malonyl-ACP => pimeloyl-ACP (M00572)
  Lipoic acid biosynthesis, plants and bacteria, octanoyl-ACP => dihydrolipoyl-E2/H (M00881)
